Pathway: Acarbose and validamycin biosynthesis - Acinetobacter sp. TTH0-4
KEGG pathway att00525
Organism: Acinetobacter sp. TTH0-4 (Prokaryotes > Bacteria > other Gammaproteobacteria > Acinetobacter)
Derived from the reference map by orthology, which does not show that the pathway is active here.
Only part of this genome's gene assignments is listed here.
Class: Metabolism > Biosynthesis of other secondary metabolites

Reactions
- D-Glucose 1-phosphate => dTDP-glucose. dTTP + D-Glucose 1-phosphate <=> Diphosphate + dTDP-glucose (R02328, EC 2.7.7.24). Catalysed by glucose-1-phosphate thymidylyltransferase: AMQ28_10935.
- dTDP-glucose => dTDP-4-oxo-6-deoxy-D-glucose. dTDP-glucose <=> dTDP-4-oxo-6-deoxy-D-glucose + H2O (R06513, EC 4.2.1.46). Catalysed by dTDP-glucose 4,6-dehydratase: AMQ28_10925.
